One subsystem of AGORA2 Roseburia hominis A2 183, a genome-scale metabolic model of Roseburia hominis A2 183, version 2.01: 15 reactions and 17 genes.

1. acetaldehyde dehydrogenase (acetylating), EC 1.2.1.10
   Acetaldehyde + Coenzyme A + Nicotinamide adenine dinucleotide <-> Acetyl-CoA + proton + Nicotinamide adenine dinucleotide - reduced  (cytosol)
   Genes: g.26995.CDS.70

2. Acetyl-CoA:carbon-dioxide ligase (ADP-forming), EC 6.4.1.2
   Acetyl-CoA + Carboxybiotin-carboxyl-carrier protein -> Holocarboxylase (biotin covalent bound to Lys residue of apoC) + Malonyl-CoA  (cytosol)
   Genes: g.26995.CDS.1345 and g.26995.CDS.1345

3. Pyruvate-flavodoxin oxidoreductase (EC 1.2.7.-), EC 1.2.7.1
   Acetyl-CoA + Carbon dioxide + Reduced ferredoxin <-> Coenzyme A + Oxidized ferredoxin + proton + Pyruvate  (cytosol)
   Genes: g.26995.CDS.837 or g.26995.CDS.897 or g.26995.CDS.897 or g.26995.CDS.446 or g.26995.CDS.446

4. D-Lactate Dehydrogenase, EC 1.1.1.28
   D-lactate + Nicotinamide adenine dinucleotide <-> proton + Nicotinamide adenine dinucleotide - reduced + Pyruvate  (cytosol)
   Genes: g.26995.CDS.2620

5. pyruvate formate lyase, EC 2.3.1.54
   Coenzyme A + Pyruvate -> Acetyl-CoA + Formate  (cytosol)
   Genes: g.26995.CDS.487 or g.26995.CDS.623

6. phosphotransacetylase, EC 2.3.1.8
   Acetyl-CoA + hydrogenphosphate <-> Acetyl phosphate + Coenzyme A  (cytosol)
   Genes: g.26995.CDS.2109

7. acetate kinase, EC 2.7.2.1
   Acetate + ATP <-> Acetyl phosphate + ADP  (cytosol)
   Genes: g.26995.CDS.1248

8. alcohol dehydrogenase (glycerol), EC 1.1.1.1
   D-Glyceraldehyde + proton + Nicotinamide adenine dinucleotide - reduced <-> Glycerol + Nicotinamide adenine dinucleotide  (cytosol)
   Genes: g.26995.CDS.70 or g.26995.CDS.1342 or g.26995.CDS.3014

9. Hydroxyacylglutathione Hydrolase, EC 3.1.2.6
   Water + (R)-S-lactoylglutathionate(1-) -> Reduced glutathione + proton + D-lactate  (cytosol)
   Genes: g.26995.CDS.1251 or g.26995.CDS.2043

10. D-Lactate dehydrogenase irreversible, EC 1.1.2.4, 1.1.2.5
   2 Ferricytochrome c + D-lactate -> 2 Ferrocytochrome C + 2 proton + Pyruvate  (cytosol)
   Genes: g.26995.CDS.2620

11. D-lactate dehydrogenase, EC 1.1.2.4
   D-lactate + Ubiquinone-8 -> Pyruvate + Ubiquinol-8  (cytosol)
   Genes: g.26995.CDS.2620

12. L-Lactate dehydrogenase, irreversible
   2 Ferricytochrome c + L-lactate -> 2 Ferrocytochrome C + 2 proton + Pyruvate  (cytosol)
   Genes: g.26995.CDS.3226

13. L-Lactate dehydrogenase (ubiquinone), EC 1.1.2.3
   L-lactate + Ubiquinone-8 -> Pyruvate + Ubiquinol-8  (cytosol)
   Genes: g.26995.CDS.3226

14. L-Lactate dehydrogenase (menaquinone), EC 1.1.2.3
   L-lactate + Menaquinone 8 -> Menaquinol 8 + Pyruvate  (cytosol)
   Genes: g.26995.CDS.3226

15. Methylglyoxal Synthase, EC 4.2.3.3
   Dihydroxyacetone phosphate -> methylglyoxal + hydrogenphosphate  (cytosol)
   Genes: g.26995.CDS.1785 or g.26995.CDS.1850

Genes: g.26995.CDS.70, g.26995.CDS.1345, g.26995.CDS.1248, g.26995.CDS.1342, g.26995.CDS.3014, g.26995.CDS.2620, g.26995.CDS.1251, g.26995.CDS.2043, g.26995.CDS.3226, g.26995.CDS.1785, g.26995.CDS.1850, g.26995.CDS.487, g.26995.CDS.623, g.26995.CDS.837, g.26995.CDS.897, g.26995.CDS.446, g.26995.CDS.2109

Subsystem: Pyruvate metabolism